Folate metabolism in Haemophilus parainfluenzae T3T1
Subsystem of AGORA2 Haemophilus parainfluenzae T3T1, a genome-scale metabolic model of Haemophilus parainfluenzae T3T1, version 2.01. It holds 30 reactions and 21 genes.
Reactions are grouped by the subsystem they have in other AGORA2 strains.

- chorismate + L-glutamine => 4-amino-4-deoxychorismate + L-glutamate in the cytoplasm. 4-amino-4-deoxychorismate synthase (EC 2.6.1.85), encoded by g.3441.peg.162. MetaNetX MNXR30623.
- 4-amino-4-deoxychorismate => 4-Aminobenzoate + H+ + Pyruvate in the cytoplasm. 4-aminobenzoate synthase (EC 4.1.3.38), no gene assigned. MetaNetX MNXR467.
- 2-Amino-4-hydroxy-6-hydroxymethyl-7,8-dihydropteridine + 4-Aminobenzoate => Dihydropteroate + H2O in the cytoplasm. dihydropteroate synthase (EC 2.5.1.15), encoded by g.3441.peg.932. MetaNetX MNXR1587.
- ATP + Dihydropteroate + L-glutamate => ADP + 7,8-Dihydrofolate + H+ + phosphate in the cytoplasm. dihydrofolate synthase (EC 6.3.2.12), encoded by 862965.3.1844_11_19.peg. MetaNetX MNXR32670.
- 7,8-Dihydrofolate + NADP+ <=> Folate + NADPH in the cytoplasm. dihydrofolate reductase (EC 1.5.1.3), encoded by g.3441.peg.1023. MetaNetX MNXR2269.
- 7,8-Dihydrofolate + H+ + NADPH <=> NADP+ + 5,6,7,8-Tetrahydrofolate in the cytoplasm. Dihydrofolate Reductase (EC 1.5.1.3), encoded by 862965.3.981_12.peg. Rhea 15012; KEGG R00939; MetaNetX MNXR97401.
- ATP + 4 L-glutamate + 5,6,7,8-Tetrahydrofolate => pentaglutamyl folate (THF) + ADP + 3 H2O + H+ + phosphate in the cytoplasm. Folylpolyglutamate Synthetase (EC 6.3.2.17), encoded by 862965.3.peg.1844.
- ATP + L-glutamate + 5,6,7,8-Tetrahydrofolate => ADP + H+ + phosphate + Tetrahydrofolyl-[Glu](2) in the cytoplasm. TetrahydrofolateL-glutamate gamma-ligase (ADP-forming) (EC 6.3.2.17), encoded by 862965.3.1844_11_19.peg. MetaNetX MNXR82872.
- 5-Formiminotetrahydrofolate + L-glutamate <=> N-Formimidoyl-L-glutamate + H+ + 5,6,7,8-Tetrahydrofolate in the cytoplasm. Glutamate formiminotransferase (EC 2.1.2.5) @ Glutamate formyltransferase, encoded by g.3441.peg.1884. MetaNetX MNXR32839.
- Glycine + NAD+ + 5,6,7,8-Tetrahydrofolate => CO2 + 5,10-Methylenetetrahydrofolate + NADH + Ammonium in the cytoplasm. Glycine Cleavage System (EC 2.1.2.10), encoded by g.3441.peg.807. MetaNetX MNXR83036.
- 5-Methyltetrahydrofolate + NADP+ <=> 2 H+ + 5,10-Methylenetetrahydrofolate + NADPH in the cytoplasm. methylenetetrahydrofolate reductase NADPH2 (EC 1.5.1.20), encoded by g.3441.peg.804. MetaNetX MNXR3645.
- 5,10-Methylenetetrahydrofolate + NADP+ <=> 5,10-Methenyltetrahydrofolate + NADPH in the cytoplasm. Methylenetetrahydrofolate Dehydrogenase (NADP) (EC 1.5.1.5), encoded by g.3441.peg.1712 and g.3441.peg.1712. Rhea 22815; KEGG R01220; MetaNetX MNXR101749.
- 5-formyltetrahydrofolate(2-) + H+ <=> H2O + 5,10-Methenyltetrahydrofolate in the cytoplasm. aminomethyltransferase, encoded by g.3441.peg.807. MetaNetX MNXR2272.
- H2O + 5,10-Methenyltetrahydrofolate <=> 10-Formyltetrahydrofolate + H+ in the cytoplasm. Methenyltetrahydrofolate Cyclohydrolase (EC 3.5.4.9), encoded by g.3441.peg.1712 and g.3441.peg.1712. Rhea 23703; KEGG R01655; MetaNetX MNXR101748.
- 10-Formyltetrahydrofolate + ATP + 4 L-glutamate => 10-formyltetrahydrofolate-[Glu](5) + ADP + 3 H2O + H+ + phosphate in the cytoplasm. Folylpolyglutamate Synthetase (10Fthf) (EC 6.3.2.17), encoded by g.3441.peg.404 and g.3441.peg.404. MetaNetX MNXR81305.
- 10-Formyltetrahydrofolate + H2O => Formate + H+ + 5,6,7,8-Tetrahydrofolate in the cytoplasm. formyltetrahydrofolate deformylase (EC 3.5.1.10), encoded by g.3441.peg.495. MetaNetX MNXR2317.
- 4-Aminobenzoate + 6-hydroxymethyl-dihydropterin pyrophosphate => Dihydropteroate + Diphosphate in the cytoplasm. dihydropteroate synthase (EC 2.5.1.15), encoded by 862965.3.peg.1708.
- 2-Amino-4-hydroxy-6-hydroxymethyl-7,8-dihydropteridine diphosphate + 4-Aminobenzoate => Dihydropteroate + Diphosphate in the cytoplasm. dihydropteroate synthase (EC 2.5.1.15), encoded by 862965.3.1708.peg. MetaNetX MNXR69004.
- meso-2,6-Diaminoheptanedioate + H2O + NADP+ <=> H+ + L-2-Amino-6-oxopimelate + NADPH + Ammonium in the cytoplasm. Meso-diaminopimelate D-dehydrogenase (EC 1.4.1.16), encoded by 862965.3.834.peg. MetaNetX MNXR93769.
- 7,8-dihydroneopterin 3-triphosphate(4-) + H2O => Dihydroneopterin monophosphate + H+ + Diphosphate in the cytoplasm. Dihydroneopterin triphosphate pyrophosphatase (EC 3.6.1.-), no gene assigned. MetaNetX MNXR1717.
- Dihydroneopterin monophosphate + H2O => Dihydroneopterin + phosphate in the cytoplasm. Dihydroneopterin monophosphate dephosphorylase (EC 3.6.1.-), no gene assigned. MetaNetX MNXR1716.
- Dihydroneopterin => 2-Amino-4-hydroxy-6-hydroxymethyl-7,8-dihydropteridine + glycolaldehyde in the cytoplasm. dihydroneopterin aldolase (EC 4.1.2.25), encoded by 862965.3.852_7.peg. MetaNetX MNXR1567.
- 2-Amino-4-hydroxy-6-hydroxymethyl-7,8-dihydropteridine + ATP => 2-Amino-4-hydroxy-6-hydroxymethyl-7,8-dihydropteridine diphosphate + AMP + H+ in the cytoplasm. 2-amino-4-hydroxy-6-hydroxymethyldihydropteridine diphosphokinase (EC 2.7.6.3), encoded by 862965.3.1337.peg. MetaNetX MNXR55638.
- Dihydroneopterin => 6-hydroxymethyl dihydropterin + glycolaldehyde in the cytoplasm. dihydroneopterin aldolase (EC 4.1.2.25), encoded by 862965.3.peg.852.
- 6-hydroxymethyl dihydropterin + ATP => 6-hydroxymethyl-dihydropterin pyrophosphate + AMP + H+ in the cytoplasm. 6-hydroxymethyl-dihydropterin pyrophosphokinase (EC 2.7.6.3), encoded by 862965.3.peg.1337.
- 5-formyltetrahydrofolate(2-) + ATP => ADP + 5,10-Methenyltetrahydrofolate + phosphate in the cytoplasm. 5-Formethyltetrahydrofolate Cyclo-Ligase (EC 6.3.3.2), encoded by g.3441.peg.836. Rhea 10491; KEGG R02301; MetaNetX MNXR99668.
- GTP + H2O => Formamidopyrimidine nucleoside triphosphate in the cytoplasm. GTP 7, 8-8, 9-Dihydrolase (EC 3.5.4.16), encoded by g.3441.peg.20. MetaNetX MNXR2834.
- Formamidopyrimidine nucleoside triphosphate + H2O => 2,5-Diaminopyrimidine nucleoside triphosphate + Formate + H+ in the cytoplasm. Formamidopyrimidine Nucleoside Triphosphate 7, 8-8, 9-Dihydrolase (EC 3.5.4.16), encoded by g.3441.peg.20. MetaNetX MNXR85297.
- 2,5-Diaminopyrimidine nucleoside triphosphate => 2,5-Diamino-6-(5-triphosphoryl-3,4-trihydroxy-2-oxopentyl)- amino-4-oxopyrimidine in the cytoplasm. GTP 7, 8-8, 9-Dihydrolase (EC 3.5.4.16), encoded by g.3441.peg.20. MetaNetX MNXR74388.
- 7,8-dihydroneopterin 3-triphosphate(4-) + H2O => 2,5-Diamino-6-(5-triphosphoryl-3,4-trihydroxy-2-oxopentyl)- amino-4-oxopyrimidine in the cytoplasm. 2-Amino-4-Hydroxy-6- (Erythro-1, 2, 3-Trihydroxypropyl) Dihydropteridine Triphosphate 7, 8-8, 9-Dihydrolase (EC 3.5.4.16), encoded by g.3441.peg.20. MetaNetX MNXR74304.

Genes: g.3441.peg.162, 862965.3.834.peg, g.3441.peg.1023, 862965.3.981_12.peg, 862965.3.1844_11_19.peg, 862965.3.852_7.peg, 862965.3.peg.852, g.3441.peg.932, 862965.3.peg.1708, 862965.3.1708.peg, g.3441.peg.807, 862965.3.peg.1844, g.3441.peg.404, g.3441.peg.836, g.3441.peg.495, g.3441.peg.1884, 862965.3.1337.peg, 862965.3.peg.1337, g.3441.peg.804, g.3441.peg.1712, g.3441.peg.20